Beta oxidation of di-unsaturated fatty acids (n-6) (mitochondrial) in Homo sapiens
Subsystem of HMR2 (ImNotaGit/MTA), a genome-scale metabolic model of Homo sapiens. It holds 19 reactions and 15 genes.

1. HMR_3275, EC 1.3.8.7, 1.3.8.8, 1.3.8.9, 1.3.99.-
   FAD + linoleoyl-CoA -> FADH2 + trans,cis,cis-2,9,12-octadecatrienoyl-CoA  (mitochondria)
   Genes: ACADVL or ACADL or ACADM or ACAD9

2. HMR_3277, EC 4.2.1.17
   H2O + trans,cis,cis-2,9,12-octadecatrienoyl-CoA -> (3S)-3-hydroxylinoleoyl-CoA  (mitochondria)
   Genes: HADHA or ECHS1

3. HMR_3278, EC 1.1.1.35, 1.1.1.211
   (3S)-3-hydroxylinoleoyl-CoA + NAD+ -> 3-oxolinoleoyl-CoA + H+ + NADH  (mitochondria)
   Genes: HSD17B10 or HADHA or HADH

4. HMR_3279, EC 2.3.1.16, 1.1.1.211
   3-oxolinoleoyl-CoA + CoA -> acetyl-CoA + cis,cis-palmito-7,10-dienoyl-CoA  (mitochondria)
   Genes: HADHA or HADHB or ACAA2

5. HMR_3280, EC 1.3.8.7, 1.3.8.8, 1.3.8.9, 1.3.99.-
   cis,cis-palmito-7,10-dienoyl-CoA + FAD -> FADH2 + trans,cis,cis-2,7,10-hexadecatrienoyl-CoA  (mitochondria)
   Genes: ACADVL or ACADL or ACADM or ACAD9

6. HMR_3281, EC 4.2.1.17
   H2O + trans,cis,cis-2,7,10-hexadecatrienoyl-CoA -> (3S)-3-hydroxy-cis,cis-palmito-7,10-dienoyl-CoA  (mitochondria)
   Genes: HADHA or ECHS1

7. HMR_3282, EC 1.1.1.35, 1.1.1.211
   (3S)-3-hydroxy-cis,cis-palmito-7,10-dienoyl-CoA + NAD+ -> 3-oxo-cis,cis-7,10-hexadecadienoyl-CoA + H+ + NADH  (mitochondria)
   Genes: HSD17B10 or HADHA or HADH

8. HMR_3283, EC 2.3.1.16, 1.1.1.211
   3-oxo-cis,cis-7,10-hexadecadienoyl-CoA + CoA -> acetyl-CoA + cis,cis-myristo-5,8-dienoyl-CoA  (mitochondria)
   Genes: HADHA or HADHB or ACAA2

9. HMR_3284, EC 1.3.8.7, 1.3.8.8, 1.3.8.9, 1.3.99.-
   cis,cis-myristo-5,8-dienoyl-CoA + FAD -> FADH2 + trans-2-cis,cis-5,8-tetradecatrienoyl-CoA  (mitochondria)
   Genes: ACADVL or ACADL or ACADM or ACAD9

10. HMR_3285, EC 4.2.1.17
   H2O + trans-2-cis,cis-5,8-tetradecatrienoyl-CoA -> 3(S)-hydroxy-(5Z,8Z)-tetradecadienoyl-CoA  (mitochondria)
   Genes: HADHA or ECHS1

11. HMR_3286, EC 1.1.1.35, 1.1.1.211
   3(S)-hydroxy-(5Z,8Z)-tetradecadienoyl-CoA + NAD+ -> 3-oxo-cis,cis-5,8-tetradecadienoyl-CoA + H+ + NADH  (mitochondria)
   Genes: HSD17B10 or HADHA or HADH

12. HMR_3287, EC 2.3.1.16, 1.1.1.211
   3-oxo-cis,cis-5,8-tetradecadienoyl-CoA + CoA -> acetyl-CoA + cis,cis-3,6-dodecadienoyl-CoA  (mitochondria)
   Genes: HADHA or HADHB or ACAA2

13. HMR_3288, EC 5.3.3.8, 5.3.3.-
   cis,cis-3,6-dodecadienoyl-CoA + FAD -> FADH2 + trans,cis-lauro-2,6-dienoyl-CoA  (mitochondria)
   Genes: ECH1 or ECI1 or ECI2

14. HMR_3290, EC 4.2.1.17
   H2O + trans,cis-lauro-2,6-dienoyl-CoA -> (3S)-3-hydroxydodec-cis-6-enoyl-CoA  (mitochondria)
   Genes: HADHA or ECHS1

15. HMR_3292, EC 1.1.1.35, 1.1.1.211
   (3S)-3-hydroxydodec-cis-6-enoyl-CoA + NAD+ -> 3-oxolaur-6-cis-enoyl-CoA + H+ + NADH  (mitochondria)
   Genes: HSD17B10 or HADHA or HADH

16. HMR_3293, EC 2.3.1.16, 1.1.1.211
   3-oxolaur-6-cis-enoyl-CoA + CoA -> 4-cis-decenoyl-CoA + acetyl-CoA  (mitochondria)
   Genes: HADHA or HADHB or ACAA2

17. HMR_3294, EC 1.3.8.7, 1.3.8.8, 1.3.8.9, 1.3.99.-
   4-cis-decenoyl-CoA + FAD -> 2-trans-4-cis-decadienoyl-CoA + FADH2  (mitochondria)
   Genes: ACADVL or ACADL or ACADM or ACAD9

18. 2, 4-Dienoyl Coenzyme A Reductase (NADPH) (HMR_3296), EC 1.3.1.34
   2-trans-4-cis-decadienoyl-CoA + NAD+ -> H+ + NADH + trans-3-decenoyl-CoA  (mitochondria)
   Genes: DECR1 or DECR2

19. HMR_3298, EC 5.3.3.8
   (2E)-decenoyl-CoA <-> trans-3-decenoyl-CoA  (mitochondria)
   Genes: ECI1 or ECI2